One subsystem of blankName (QuantitativeBiology/ai-hackathon-humangem), a genome-scale metabolic model of Homo sapiens: 27 reactions and 12 genes.

- GTP + H2O -> 6-[(1S,2R)-1,2-dihydroxy-3-triphosphooxypropyl]-7,8-dihydropterin + formate + H+ in the cytosol. GTP 7,8-8,9-dihydrolase (EC 3.5.4.16), encoded by GCH1. PMID 10727395.
- 6-[(1S,2R)-1,2-dihydroxy-3-triphosphooxypropyl]-7,8-dihydropterin -> 6-pyruvoyltetrahydropterin + triphosphate in the cytosol. 2-amino-4-hydroxy-6-(erythro-1,2,3-trihydroxypropyl) dihydropteridine triphosphate lyase (EC 4.2.3.12), encoded by PTS. PMID 7493990.
- 6-pyruvoyltetrahydropterin + 2 H+ + 2 NADPH <-> 2 NADP+ + tetrahydrobiopterin in the cytosol. tetrahydrobiopterin:NADP+ oxidoreductase (6-pyruvoyltetrahydropterin-forming) (EC 1.1.1.153), encoded by SPR.
- dihydrobiopterin + H+ + NADPH <-> NADP+ + tetrahydrobiopterin in the cytosol. 5,6,7,8-tetrahydrobiopterin:NADP+ oxidoreductase (EC 1.5.1.34), encoded by QDPR. PMID 7317032.
- O2 + tetrahydrobiopterin + tryptophan -> 5-hydroxy-L-tryptophan + dihydrobiopterin + H2O in the cytosol. L-Tryptophan, Tetrahydrobiopterin:Oxygen Oxidoreductase (5-Hydroxylating) (EC 1.14.16.4), encoded by TPH1 or TPH2.
- 5-methyl-THF + dihydrobiopterin -> 5,10-methylene-THF + H+ + tetrahydrobiopterin in the cytosol. MAR08740, no gene assigned.
- 6-pyruvoyltetrahydropterin + H+ + NADPH -> 6-lactoyl-5,6,7,8-tetrahydropterin + NADP+ in the cytosol. 6-Lactoyl-5,6,7,8-tetrahydropterin:NADP+ 2'-oxidoreductase (EC 1.1.1.153, 1.1.1.220), encoded by SPR. PMID 1883349, 2511841.
- 6-lactoyl-5,6,7,8-tetrahydropterin + H+ + NADPH -> NADP+ + tetrahydrobiopterin in the cytosol. tetrahydrobiopterin:NADP+ oxidoreductase (EC 1.1.1.153), encoded by SPR. PMID 1883349.
- 6-[(1S,2R)-1,2-dihydroxy-3-triphosphooxypropyl]-7,8-dihydropterin + 3 H2O -> dihydroneopterin + 2 H+ + 3 Pi in the cytosol. 7,8-dihydroneopterin-3'-triphosphate phosphohydrolase (alkaline optimum) (EC 3.1.3.1), encoded by ALPL or ALPP or ALPG or ALPI. PMID 1730777.
- 2,5-diamino-6-(5-triphosphoryl-3,4-trihydroxy-2-oxopentyl)-amino-4-oxopyrimidine <-> 6-[(1S,2R)-1,2-dihydroxy-3-triphosphooxypropyl]-7,8-dihydropterin + H2O in the cytosol. 2-amino-4-hydroxy-6-(erythro-1,2,3-trihydroxypropyl) dihydropteridine triphosphate hydrolase (EC 3.5.4.16), encoded by GCH1. PMID 10727395.
- 2,5-diaminopyrimidine nucleoside triphosphate + formate + H+ <-> formamidopyrimidine nucleoside triphosphate + H2O in the cytosol. formamidopyrimidine nucleoside triphosphate amidohydrolase (EC 3.5.4.16), encoded by GCH1. PMID 10727395.
- GTP + H2O -> 6-[(1S,2R)-1,2-dihydroxy-3-triphosphooxypropyl]-7,8-dihydropterin + formate + H+ in the nucleus. GTP 7,8-8,9-dihydrolase (EC 3.5.4.16), encoded by GCH1. PMID 10727395.
- 2,5-diamino-6-(5-triphosphoryl-3,4-trihydroxy-2-oxopentyl)-amino-4-oxopyrimidine <-> 6-[(1S,2R)-1,2-dihydroxy-3-triphosphooxypropyl]-7,8-dihydropterin + H2O in the nucleus. 2-amino-4-hydroxy-6-(erythro-1,2,3-trihydroxypropyl) dihydropteridine triphosphate hydrolase (EC 3.5.4.16), encoded by GCH1. PMID 10727395.
- 6-[(1S,2R)-1,2-dihydroxy-3-triphosphooxypropyl]-7,8-dihydropterin -> 6-pyruvoyltetrahydropterin + triphosphate in the nucleus. 2-amino-4-hydroxy-6-(erythro-1,2,3-trihydroxypropyl) dihydropteridine triphosphate lyase (EC 4.2.3.12), encoded by PTS.
- 6-pyruvoyltetrahydropterin + 2 H+ + 2 NADPH -> 2 NADP+ + tetrahydrobiopterin in the nucleus. tetrahydrobiopterin:NADP+ oxidoreductase (6-pyruvoyltetrahydropterin-forming) (EC 1.1.1.153), encoded by SPR.
- 2,5-diaminopyrimidine nucleoside triphosphate + formate + H+ <-> formamidopyrimidine nucleoside triphosphate + H2O in the nucleus. formamidopyrimidine nucleoside triphosphate amidohydrolase (EC 3.5.4.16), encoded by GCH1. PMID 10727395.
- GTP + H2O -> formamidopyrimidine nucleoside triphosphate in the cytosol. GTP 8,9-hydrolase (EC 3.5.4.16), encoded by GCH1. PMID 10727395.
- GTP + H2O -> formamidopyrimidine nucleoside triphosphate in the nucleus. GTP 8,9-hydrolase (EC 3.5.4.16), encoded by GCH1. PMID 10727395.
- 4alpha-hydroxytetrahydrobiopterin <-> H2O + O2-4a-cyclic-tetrahydrobiopterin in the cytosol. MAR04539 (EC 4.2.1.96), encoded by PCBD2 or PCBD1. PMID 10727395, 8921004, 10727395, 10727395, 10727395.
- O2-4a-cyclic-tetrahydrobiopterin <-> quinonoid dihydrobiopterin in the cytosol. MAR04541 (EC 4.2.1.96), encoded by PCBD2 or PCBD1.
- 4alpha-hydroxytetrahydrobiopterin <-> H2O + quinonoid dihydrobiopterin in the cytosol. 4a-hydroxytetrahydrobiopterin hydro-lyase (EC 4.2.1.96), encoded by PCBD2 or PCBD1. PMID 1988938, 1355046, 10727395.
- 4alpha-hydroxytetrahydrobiopterin <-> H2O + O2-4a-cyclic-tetrahydrobiopterin in the nucleus. MAR04540 (EC 4.2.1.96), encoded by PCBD2 or PCBD1. PMID 10727395, 8921004, 10727395, 10727395, 10727395.
- O2-4a-cyclic-tetrahydrobiopterin <-> quinonoid dihydrobiopterin in the nucleus. MAR04542 (EC 4.2.1.96), encoded by PCBD2 or PCBD1. PMID 8921004.
- 4alpha-hydroxytetrahydrobiopterin <-> H2O + quinonoid dihydrobiopterin in the nucleus. 4a-hydroxytetrahydrobiopterin hydro-lyase (EC 4.2.1.96), encoded by PCBD2 or PCBD1. PMID 1988938, 1355046, 10727395.
- 2,5-diamino-6-(5-triphosphoryl-3,4-trihydroxy-2-oxopentyl)-amino-4-oxopyrimidine <-> 2,5-diaminopyrimidine nucleoside triphosphate in the cytosol. 2,5-diaminopyrimidine nucleoside triphosphate mutase (EC 3.5.4.16), encoded by GCH1. PMID 10727395.
- 2,5-diamino-6-(5-triphosphoryl-3,4-trihydroxy-2-oxopentyl)-amino-4-oxopyrimidine <-> 2,5-diaminopyrimidine nucleoside triphosphate in the nucleus. 2,5-diaminopyrimidine nucleoside triphosphate mutase (EC 3.5.4.16), encoded by GCH1. PMID 10727395.
- 4alpha-hydroxytetrahydrobiopterin -> dihydrobiopterin + H2O in the cytosol. 4a-hydroxytetrahydrobiopterin hydro-lyase (EC 4.2.1.96), encoded by PCBD2 or PCBD1.

Genes: GCH1, PTS, SPR, QDPR, PCBD2, PCBD1, ALPL, ALPP, ALPG, ALPI, TPH1, TPH2

Subsystem: Biopterin metabolism